Reactions with no subsystem in an organism or community that the file does not name (part 1 of 16)
Subsystem of nodulatedPlant (diCenzo-Lab/011_2023_Soybean_FBA), a genome-scale metabolic model of an organism or community that the file does not name. It holds 2409 reactions and 8792 genes.

1. Leave_R_2PGADEHYDRAT-RXN_c
   Leave_2-PG ⇌ Leave_PHOSPHO-ENOL-PYRUVATE + Leave_WATER  (cytosol)
   Genes: Leave_GN7V-67025 or Leave_GN7V-44854 or Leave_GN7V-46590 or Leave_GN7V-47221 or Leave_GN7V-49356 or Leave_GN7V-49637 or Leave_GN7V-50400 or Leave_GN7V-51954 or Leave_GN7V-52425 or Leave_GN7V-54890 or Leave_GN7V-55581 or Leave_GN7V-62851 or Leave_GN7V-64362

2. Leave_R_PEPCARBOX-RXN_c
   Leave_HCO3 + Leave_PHOSPHO-ENOL-PYRUVATE → Leave_OXALACETIC_ACID + Leave_Pi  (cytosol)
   Genes: Leave_GN7V-40511 or Leave_GN7V-42875 or Leave_GN7V-42956 or Leave_GN7V-42981 or Leave_GN7V-44774 or Leave_GN7V-46591 or Leave_GN7V-48672 or Leave_GN7V-49116 or Leave_GN7V-53580 or Leave_GN7V-54362 or Leave_GN7V-55737 or Leave_GN7V-57825 or Leave_GN7V-60296 or Leave_GN7V-60392 or Leave_GN7V-61034 or Leave_GN7V-63575

3. Leave_R_4.1.1.32-RXN_c
   Leave_GTP + Leave_OXALACETIC_ACID → Leave_CARBON-DIOXIDE + Leave_GDP + Leave_PHOSPHO-ENOL-PYRUVATE  (cytosol)
   Genes: Leave_GN7V-63099 or Leave_GN7V-44934 or Leave_GN7V-44890 or Leave_GN7V-58263 or Leave_GN7V-53393 or Leave_GN7V-66714

4. Leave_R_ISOCITDEH-RXN_c
   Leave_NADP + Leave_THREO-DS-ISO-CITRATE ⇌ Leave_2-KETOGLUTARATE + Leave_CARBON-DIOXIDE + Leave_NADPH  (cytosol)
   Genes: Leave_GN7V-41191 or Leave_GN7V-41964 or Leave_GN7V-49349 or Leave_GN7V-50896 or Leave_GN7V-54368 or Leave_GN7V-59138

5. Leave_R_1.5.1.8-RXN_c
   Leave_2-KETOGLUTARATE + Leave_LYS + Leave_NADPH + Leave_PROTON → Leave_NADP + Leave_SACCHAROPINE + Leave_WATER  (cytosol)
   Genes: Leave_GN7V-48641 or Leave_GN7V-59155

6. Leave_R_1.2.1.9-RXN_c
   Leave_GAP + Leave_NADP + Leave_WATER → Leave_G3P + Leave_NADPH + 2 Leave_PROTON  (cytosol)
   Genes: Leave_GN7V-40845 or Leave_GN7V-59457 or Leave_GN7V-59982

7. Leave_R_3-PHOSPHOGLYCERATE-PHOSPHATASE-RXN_c
   Leave_G3P + Leave_WATER → Leave_GLYCERATE + Leave_Pi  (cytosol)
   Genes: Leave_GN7V-42958

8. Leave_R_2.7.1.90-RXN_c
   Leave_FRUCTOSE-6P + Leave_PPI ⇌ Leave_FRUCTOSE-16-DIPHOSPHATE + Leave_PROTON + Leave_Pi  (cytosol)
   Genes: Leave_GN7V-41729 or Leave_GN7V-42592 or Leave_GN7V-43959 or Leave_GN7V-44369 or Leave_GN7V-51164 or Leave_GN7V-52282 or Leave_GN7V-52417 or Leave_GN7V-52437 or Leave_GN7V-54647 or Leave_GN7V-55758 or Leave_GN7V-55937 or Leave_GN7V-63268

9. Leave_R_F16ALDOLASE-RXN_c
   Leave_FRUCTOSE-16-DIPHOSPHATE ⇌ Leave_DIHYDROXY-ACETONE-PHOSPHATE + Leave_GAP  (cytosol)
   Genes: Leave_GN7V-64230 or Leave_GN7V-58287 or Leave_GN7V-51992 or Leave_GN7V-61737 or Leave_GN7V-51502 or Leave_GN7V-56214 or Leave_GN7V-58257 or Leave_GN7V-50120 or Leave_GN7V-55582 or Leave_GN7V-48939 or Leave_GN7V-48629 or Leave_GN7V-52776 or Leave_GN7V-44396 or Leave_GN7V-52823 or Leave_GN7V-40724

10. Leave_R_TRIOSEPISOMERIZATION-RXN_c
   Leave_GAP ⇌ Leave_DIHYDROXY-ACETONE-PHOSPHATE  (cytosol)
   Genes: Leave_GN7V-41195 or Leave_GN7V-43566 or Leave_GN7V-43698 or Leave_GN7V-44268 or Leave_GN7V-44948 or Leave_GN7V-49009

11. Leave_R_GAPOXNPHOSPHN-RXN_c
   Leave_GAP + Leave_NAD + Leave_Pi ⇌ Leave_DPG + Leave_NADH + Leave_PROTON  (cytosol)
   Genes: Leave_GN7V-46171 or Leave_GN7V-44444 or Leave_GN7V-54075 or Leave_GN7V-57445 or Leave_GN7V-53553 or Leave_GN7V-66521 or Leave_GN7V-45370 or Leave_GN7V-47655 or Leave_GN7V-49632 or Leave_GN7V-51082 or Leave_GN7V-51273 or Leave_GN7V-56340 or Leave_GN7V-58526 or Leave_GN7V-58711 or Leave_GN7V-59014 or Leave_GN7V-60975

12. Leave_R_PHOSGLYPHOS-RXN_c
   Leave_ATP + Leave_G3P ⇌ Leave_ADP + Leave_DPG  (cytosol)
   Genes: Leave_GN7V-41144 or Leave_GN7V-48188 or Leave_GN7V-48876 or Leave_GN7V-51855 or Leave_GN7V-54103 or Leave_GN7V-62886

13. Leave_R_ADPREDUCT-RXN_c
   Leave_DADP + Leave_Ox-Thioredoxin + Leave_WATER ⇌ Leave_ADP + Leave_Red-Thioredoxin  (cytosol)

14. Leave_R_CDPKIN-RXN_c
   Leave_ATP + Leave_CDP ⇌ Leave_ADP + Leave_CTP  (cytosol)
   Genes: Leave_GN7V-52215 or Leave_GN7V-45814 or Leave_GN7V-63860 or Leave_GN7V-56959

15. Leave_R_CMPKI-RXN_c
   Leave_ATP + Leave_CMP ⇌ Leave_ADP + Leave_CDP  (cytosol)
   Genes: Leave_GN7V-54701 or Leave_GN7V-57850

16. Leave_R_DADPKIN-RXN_c
   Leave_ATP + Leave_DADP ⇌ Leave_ADP + Leave_DATP  (cytosol)
   Genes: Leave_GN7V-45814 or Leave_GN7V-63860

17. Leave_R_DCDPKIN-RXN_c
   Leave_ATP + Leave_DCDP ⇌ Leave_ADP + Leave_DCTP  (cytosol)
   Genes: Leave_GN7V-45814 or Leave_GN7V-63860

18. Leave_R_DGDPKIN-RXN_c
   Leave_ATP + Leave_DGDP ⇌ Leave_ADP + Leave_DGTP  (cytosol)
   Genes: Leave_GN7V-45814 or Leave_GN7V-63860

19. Leave_R_DTDPKIN-RXN_c
   Leave_ATP + Leave_TDP ⇌ Leave_ADP + Leave_TTP  (cytosol)
   Genes: Leave_GN7V-45814 or Leave_GN7V-63860

20. Leave_R_DTMPKI-RXN_c
   Leave_ATP + Leave_TMP ⇌ Leave_ADP + Leave_TDP  (cytosol)
   Genes: Leave_GN7V-55791

21. Leave_R_GDPKIN-RXN_c
   Leave_ATP + Leave_GDP ⇌ Leave_ADP + Leave_GTP  (cytosol)
   Genes: Leave_GN7V-52215 or Leave_GN7V-56959

22. Leave_R_PEPDEPHOS-RXN_c
   Leave_ADP + Leave_PHOSPHO-ENOL-PYRUVATE + Leave_PROTON → Leave_ATP + Leave_PYRUVATE  (cytosol)
   Genes: Leave_GN7V-61371 or Leave_GN7V-45782 or Leave_GN7V-57101 or Leave_GN7V-60279 or Leave_GN7V-62821 or Leave_GN7V-56812 or Leave_GN7V-44387 or Leave_GN7V-55915 or Leave_GN7V-61721 or Leave_GN7V-49766 or Leave_GN7V-59270 or Leave_GN7V-43480 or Leave_GN7V-49119 or Leave_GN7V-61073 or Leave_GN7V-53913 or Leave_GN7V-48333 or Leave_GN7V-42312 or Leave_GN7V-60240 or Leave_GN7V-54240 or Leave_GN7V-53932 or Leave_GN7V-44234 or Leave_GN7V-47703 or Leave_GN7V-59698 or Leave_GN7V-47290 or Leave_GN7V-62456 or Leave_GN7V-41536 or Leave_GN7V-53109 or Leave_GN7V-52693 or Leave_GN7V-46462 or Leave_GN7V-66392 or Leave_GN7V-66640

23. Leave_R_2.7.7.1-RXN_c
   Leave_ATP + Leave_NICOTINAMIDE_NUCLEOTIDE + Leave_PROTON → Leave_NAD + Leave_PPI  (cytosol)
   Genes: Leave_GN7V-67005 or Leave_GN7V-41394 or Leave_GN7V-46041 or Leave_GN7V-51385 or Leave_GN7V-56116

24. Leave_R_1.1.1.255-RXN_c
   Leave_MANNITOL + Leave_NAD → Leave_CPD-15373 + Leave_NADH + Leave_PROTON  (cytosol)

25. Leave_R_RXN-14500_c
   Leave_CPD-15373 ⇌ Leave_D-mannopyranose  (cytosol)

26. Leave_R_MANNKIN-RXN_c
   Leave_ATP + Leave_D-mannopyranose → Leave_ADP + Leave_MANNOSE-6P + Leave_PROTON  (cytosol)
   Genes: Leave_GN7V-43253 or Leave_GN7V-57088 or Leave_GN7V-49822 or Leave_GN7V-41644

27. Leave_R_RXN-10862_c
   Leave_ADP + Leave_WATER → Leave_AMP + Leave_PROTON + Leave_Pi  (cytosol)
   Genes: Leave_GN7V-45860 or Leave_GN7V-61299 or Leave_GN7V-61016 or Leave_GN7V-63180 or Leave_GN7V-52817 or Leave_GN7V-43746 or Leave_GN7V-52917

28. Leave_R_ADENYL-KIN-RXN_c
   Leave_AMP + Leave_ATP → 2 Leave_ADP  (cytosol)
   Genes: Leave_GN7V-66511 or Leave_GN7V-42186 or Leave_GN7V-42576 or Leave_GN7V-43034 or Leave_GN7V-43101 or Leave_GN7V-43222 or Leave_GN7V-45076 or Leave_GN7V-46322 or Leave_GN7V-46627 or Leave_GN7V-47378 or Leave_GN7V-47649 or Leave_GN7V-47889 or Leave_GN7V-56104 or Leave_GN7V-58443 or Leave_GN7V-58456 or Leave_GN7V-60018 or Leave_GN7V-62314 or Leave_GN7V-63430 or Leave_GN7V-63706 or Leave_GN7V-64152

29. Leave_R_RXN-7913_c
   Leave_ATP + Leave_DCMP ⇌ Leave_ADP + Leave_DCDP  (cytosol)
   Genes: Leave_GN7V-54701 or Leave_GN7V-57850

30. Leave_R_AMP-DEAMINASE-RXN_c
   Leave_AMP + Leave_PROTON + Leave_WATER → Leave_AMMONIUM + Leave_IMP  (cytosol)
   Genes: Leave_GN7V-42770 or Leave_GN7V-43779 or Leave_GN7V-50643 or Leave_GN7V-56224 or Leave_GN7V-56329 or Leave_GN7V-59325 or Leave_GN7V-60614

31. Leave_R_ASNSYNA-RXN_c
   Leave_AMMONIUM + Leave_ATP + Leave_L-ASPARTATE → Leave_AMP + Leave_ASN + Leave_PPI + Leave_PROTON  (cytosol)
   Genes: Leave_GN7V-64627 or Leave_GN7V-65032 or Leave_GN7V-45656 or Leave_GN7V-47939 or Leave_GN7V-52289 or Leave_GN7V-53237 or Leave_GN7V-56809 or Leave_GN7V-60301 or Leave_GN7V-62859

32. Leave_R_RXN-12019_c
   Leave_AMP + Leave_Ox-Thioredoxin + 2 Leave_PROTON + Leave_SO3 → Leave_APS + Leave_Red-Thioredoxin  (cytosol)
   Genes: Leave_GN7V-57753 or Leave_GN7V-57103 or Leave_GN7V-53124

33. Leave_R_ADENYLYLSULFATASE-RXN_c
   Leave_APS + Leave_WATER → Leave_AMP + 2 Leave_PROTON + Leave_SULFATE  (cytosol)
   Genes: Leave_GN7V-45291 or Leave_GN7V-55529 or Leave_GN7V-53442 or Leave_GN7V-57683 or Leave_GN7V-40966 or Leave_GN7V-65003 or Leave_GN7V-65943 or Leave_GN7V-66061 or Leave_GN7V-66113 or Leave_GN7V-66553 or Leave_GN7V-66750

34. Leave_R_1.1.1.271-RXN_c
   Leave_GDP-4-DEHYDRO-6-DEOXY-D-MANNOSE + Leave_NADPH + Leave_PROTON → Leave_CPD-13118 + Leave_NADP  (cytosol)
   Genes: Leave_GN7V-59843 or Leave_GN7V-61539

35. Leave_R_BiomassShoot
   6.61575 Leave_5-OXOPROLINE [cytosol] + 61.1275 Leave_ASN [cytosol] + 3.10793 Leave_ATP [cytosol] + 64.2333 Leave_BETA-D-FRUCTOSE [cytosol] + 1272.3 Leave_CELLULOSE [cytosol] + 3.6856 Leave_CHLOROPHYLL-A [compartment p] + 2.03805 Leave_CHLOROPHYLL-B [compartment p] + 10.6663 Leave_CIT [cytosol] + 302.107 Leave_CONIFERYL-ALCOHOL [cytosol] + 28.5371 Leave_COUMARYL-ALCOHOL [cytosol] + 133.29 Leave_CPD-12513 [cytosol] + 25.4628 Leave_CPD-13118 [cytosol] + 3.10793 Leave_CTP [cytosol] + 123.08 Leave_Charged-ALA-tRNAs [cytosol] + 31.4001 Leave_Charged-ARG-tRNAs [cytosol] + 69.2437 Leave_Charged-ASN-tRNAs [cytosol] + 69.2557 Leave_Charged-ASP-tRNAs [cytosol] + 27.9809 Leave_Charged-CYS-tRNAs [cytosol] + 60.7199 Leave_Charged-GLN-tRNAs [cytosol] + 60.7299 Leave_Charged-GLT-tRNAs [cytosol] + 153.731 Leave_Charged-GLY-tRNAs [cytosol] + 30.3492 Leave_Charged-HIS-tRNAs [cytosol] + 4.92046 Leave_Charged-ILE-tRNAs [cytosol] + 48.9402 Leave_Charged-LEU-tRNAs [cytosol] + 67.7649 Leave_Charged-LYS-tRNAs [cytosol] + 22.72 Leave_Charged-MET-tRNAs [cytosol] + 53.3748 Leave_Charged-PHE-tRNAs [cytosol] + 36.9251 Leave_Charged-PRO-tRNAs [cytosol] + 64.7002 Leave_Charged-SER-tRNAs [cytosol] + 69.4208 Leave_Charged-THR-tRNAs [cytosol] + 45.5713 Leave_Charged-TRP-tRNAs [cytosol] + 54.069 Leave_Charged-TYR-tRNAs [cytosol] + 41.712 Leave_Charged-VAL-tRNAs [cytosol] + 7.74809 Leave_DATP [cytosol] + 4.74882 Leave_DCTP [cytosol] + 4.74882 Leave_DGTP [cytosol] + 65.5352 Leave_GDP-L-GALACTOSE [cytosol] + 211.182 Leave_GDP-MANNOSE [cytosol] + 51.8671 Leave_GLC [cytosol] + 98.9116 Leave_GLT [cytosol] + 14.8439 Leave_GLY [cytosol] + 3.10793 Leave_GTP [cytosol] + 3.09007 Leave_ILE [cytosol] + 3.77288 Leave_L-ASPARTATE [cytosol] + 76.7874 Leave_LINOLEIC_ACID [cytosol] + 52.6023 Leave_LINOLENIC_ACID [cytosol] + 18.9404 Leave_MAL [cytosol] + 24.2611 Leave_MYO-INOSITOL [cytosol] + 21.9899 Leave_OLEATE-CPD [cytosol] + 26.2313 Leave_PALMITATE [cytosol] + 8.878 Leave_PHE [cytosol] + 3.33163 Leave_PRO [cytosol] + 10.709 Leave_SER [cytosol] + 39.1782 Leave_SINAPYL-ALCOHOL [cytosol] + 871.481 Leave_STARCH [compartment p] + 12.5772 Leave_STEARIC_ACID [cytosol] + 92.5443 Leave_SUCROSE [cytosol] + 12.004 Leave_SUC [cytosol] + 5.28694 Leave_THR [cytosol] + 7.74809 Leave_TTP [cytosol] + 246.416 Leave_UDP-D-GALACTURONATE [cytosol] + 689.878 Leave_UDP-D-XYLOSE [cytosol] + 19.1496 Leave_UDP-L-RHAMNOSE [cytosol] + 3.10793 Leave_UTP [cytosol] + 10.6636 Leave_VAL [cytosol] + 1638.43 Leave_WATER [cytosol] → 123.08 Leave_ALA-tRNAs [cytosol] + 31.4001 Leave_ARG-tRNAs [cytosol] + 69.2437 Leave_ASN-tRNAs [cytosol] + 69.2557 Leave_ASP-tRNAs [cytosol] + 1.15345 Leave_BiomassShoot [cytosol] + 27.9809 Leave_CYS-tRNAs [cytosol] + 302.18 Leave_GDP [cytosol] + 60.7199 Leave_GLN-tRNAs [cytosol] + 60.7299 Leave_GLT-tRNAs [cytosol] + 153.731 Leave_GLY-tRNAs [cytosol] + 30.3492 Leave_HIS-tRNAs [cytosol] + 4.92046 Leave_ILE-tRNAs [cytosol] + 48.9402 Leave_LEU-tRNAs [cytosol] + 67.7649 Leave_LYS-tRNAs [cytosol] + 22.72 Leave_MET-tRNAs [cytosol] + 53.3748 Leave_PHE-tRNAs [cytosol] + 37.4253 Leave_PPI [cytosol] + 36.9251 Leave_PRO-tRNAs [cytosol] + 1819.48 Leave_PROTON [cytosol] + 64.7002 Leave_SER-tRNAs [cytosol] + 69.4208 Leave_THR-tRNAs [cytosol] + 45.5713 Leave_TRP-tRNAs [cytosol] + 54.069 Leave_TYR-tRNAs [cytosol] + 1088.73 Leave_UDP [cytosol] + 41.712 Leave_VAL-tRNAs [cytosol]

36. Leave_R_ALANINE--TRNA-LIGASE-RXN_c
   Leave_ALA-tRNAs + Leave_ATP + Leave_L-ALPHA-ALANINE + Leave_PROTON → Leave_AMP + Leave_Charged-ALA-tRNAs + Leave_PPI  (cytosol)
   Genes: Leave_GN7V-65542 or Leave_GN7V-67035 or Leave_GN7V-47511 or Leave_GN7V-52801 or Leave_GN7V-56866 or Leave_GN7V-64169

37. Leave_R_GLUC1PURIDYLTRANS-RXN_c
   Leave_GLC-1-P + Leave_PROTON + Leave_UTP ⇌ Leave_CPD-12575 + Leave_PPI  (cytosol)
   Genes: Leave_GN7V-64723 or Leave_GN7V-65436 or Leave_GN7V-65589 or Leave_GN7V-65596 or Leave_GN7V-66439 or Leave_GN7V-40817 or Leave_GN7V-45228 or Leave_GN7V-45456 or Leave_GN7V-47282 or Leave_GN7V-49374 or Leave_GN7V-50179 or Leave_GN7V-58655 or Leave_GN7V-58921 or Leave_GN7V-61156

38. Leave_R_GALACTURIDYLYLTRANS-RXN_c
   Leave_CPD-12575 + Leave_GALACTOSE-1P → Leave_CPD-14553 + Leave_GLC-1-P  (cytosol)

39. Leave_R_2.4.1.123-RXN_c
   Leave_CPD-14553 + Leave_MYO-INOSITOL → Leave_CPD-458 + Leave_PROTON + Leave_UDP  (cytosol)
   Genes: Leave_GN7V-41491 or Leave_GN7V-54639 or Leave_GN7V-56099 or Leave_GN7V-57058 or Leave_GN7V-58483 or Leave_GN7V-62267 or Leave_G-9692

40. Leave_R_2.4.1.82-RXN_c
   Leave_CPD-458 + Leave_SUCROSE → Leave_CPD-1099 + Leave_MYO-INOSITOL  (cytosol)
   Genes: Leave_GN7V-44713 or Leave_GN7V-56735 or Leave_GN7V-58657 or Leave_GN7V-54089 or Leave_GN7V-56545 or Leave_GN7V-55550 or Leave_GN7V-48268 or Leave_GN7V-53410 or Leave_GN7V-48532 or Leave_GN7V-53469 or Leave_GN7V-52423 or Leave_GN7V-60720 or Leave_GN7V-58740

41. Leave_R_RXN-8287_c
   2 Leave_CPD-1099 → Leave_CPD-170 + Leave_SUCROSE  (cytosol)
   Genes: Leave_GN7V-57784 or Leave_GN7V-55092 or Leave_GN7V-53731 or Leave_GN7V-42003

42. Leave_R_RXN-8286_c
   2 Leave_CPD-170 → Leave_CPD-1099 + Leave_CPD-8065  (cytosol)
   Genes: Leave_GN7V-57784 or Leave_GN7V-55092 or Leave_GN7V-53731 or Leave_GN7V-42003

43. Leave_R_Verbascose-Degradation_c
   Leave_CPD-8065 + Leave_WATER → Leave_ALPHA-D-GALACTOSE + Leave_CPD-170  (cytosol)

44. Leave_R_GALACTOKIN-RXN_c
   Leave_ALPHA-D-GALACTOSE + Leave_ATP → Leave_ADP + Leave_GALACTOSE-1P + Leave_PROTON  (cytosol)
   Genes: Leave_GN7V-56430 or Leave_GN7V-58281 or Leave_GN7V-58897

45. Leave_R_1.1.1.34-RXN_c
   Leave_3-HYDROXY-3-METHYL-GLUTARYL-COA + 2 Leave_NADPH + 2 Leave_PROTON → Leave_CO-A + Leave_MEVALONATE + 2 Leave_NADP  (cytosol)
   Genes: Leave_GN7V-40990 or Leave_GN7V-42086 or Leave_GN7V-42849 or Leave_GN7V-46487 or Leave_GN7V-48396 or Leave_GN7V-55421 or Leave_GN7V-56510 or Leave_GN7V-57328

46. Leave_R_4-COUMARATE--COA-LIGASE-RXN_c
   Leave_ATP + Leave_CO-A + Leave_COUMARATE → Leave_AMP + Leave_P-COUMAROYL-COA + Leave_PPI  (cytosol)
   Genes: Leave_GN7V-64294 or Leave_GN7V-64041 or Leave_GN7V-55874 or Leave_GN7V-56289 or Leave_GN7V-44532 or Leave_GN7V-62463 or Leave_GN7V-42736 or Leave_GN7V-47330 or Leave_GN7V-44586 or Leave_GN7V-54983 or Leave_GN7V-47573 or Leave_GN7V-46125 or Leave_GN7V-52216 or Leave_GN7V-50622 or Leave_GN7V-55463 or Leave_GN7V-50616 or Leave_GN7V-50615 or Leave_GN7V-62128 or Leave_GN7V-42917 or Leave_GN7V-42246 or Leave_GN7V-41835 or Leave_GN7V-53578 or Leave_GN7V-53269 or Leave_GN7V-59036 or Leave_GN7V-54556 or Leave_GN7V-64859

47. Leave_R_2.3.1.133-RXN_c
   Leave_P-COUMAROYL-COA + Leave_SHIKIMATE → Leave_CO-A + Leave_CPD-412  (cytosol)
   Genes: Leave_GN7V-58092 or Leave_GN7V-57698 or Leave_GN7V-55372 or Leave_GN7V-50370 or Leave_GN7V-43990 or Leave_GN7V-64351 or Leave_GN7V-61876 or Leave_GN7V-49808 or Leave_GN7V-56075 or Leave_GN7V-55278 or Leave_GN7V-60590 or Leave_GN7V-42848 or Leave_GN7V-44519 or Leave_GN7V-53575 or Leave_GN7V-41728 or Leave_GN7V-41140 or Leave_GN7V-52180 or Leave_GN7V-63044 or Leave_GN7V-44942 or Leave_GN7V-56656 or Leave_GN7V-52217 or Leave_GN7V-44461 or Leave_GN7V-56294 or Leave_GN7V-43907 or Leave_GN7V-55858 or Leave_GN7V-49708 or Leave_GN7V-43366 or Leave_GN7V-42892 or Leave_GN7V-54892 or Leave_GN7V-63725 or Leave_GN7V-41725 or Leave_GN7V-47742 or Leave_GN7V-59236 or Leave_GN7V-61678 or Leave_GN7V-40812 or Leave_GN7V-40809 or Leave_GN7V-52789 or Leave_GN7V-52687 or Leave_GN7V-52645 or Leave_GN7V-64695 or Leave_GN7V-65136 or Leave_GN7V-65910

48. Leave_R_6.2.1.34-RXN_c
   Leave_ATP + Leave_CO-A + Leave_FERULIC-ACID → Leave_AMP + Leave_FERULOYL-COA + Leave_PPI  (cytosol)
   Genes: Leave_GN7V-64294 or Leave_GN7V-64041 or Leave_GN7V-55874 or Leave_GN7V-56289 or Leave_GN7V-44532 or Leave_GN7V-62463 or Leave_GN7V-42736 or Leave_GN7V-47330

49. Leave_R_RXN-1106_c
   Leave_FERULOYL-COA + Leave_NADPH + Leave_PROTON → Leave_CO-A + Leave_CONIFERYL-ALDEHYDE + Leave_NADP  (cytosol)
   Genes: Leave_GN7V-64188

50. Leave_R_ACETYL-COA-ACETYLTRANSFER-RXN_c
   2 Leave_ACETYL-COA ⇌ Leave_ACETOACETYL-COA + Leave_CO-A  (cytosol)
   Genes: Leave_GN7V-51440 or Leave_GN7V-48250 or Leave_GN7V-47291 or Leave_GN7V-40728

51. Leave_R_HYDROXYMETHYLGLUTARYL-COA-SYNTHASE-RXN_c
   Leave_ACETOACETYL-COA + Leave_ACETYL-COA + Leave_WATER → Leave_3-HYDROXY-3-METHYL-GLUTARYL-COA + Leave_CO-A + Leave_PROTON  (cytosol)
   Genes: Leave_GN7V-65369 or Leave_GN7V-40939 or Leave_GN7V-46547 or Leave_GN7V-52676 or Leave_GN7V-54948 or Leave_GN7V-55225 or Leave_GN7V-55817

52. Leave_R_HYDROXYMETHYLGLUTARYL-COA-LYASE-RXN_c
   Leave_3-HYDROXY-3-METHYL-GLUTARYL-COA → Leave_3-KETOBUTYRATE + Leave_ACETYL-COA  (cytosol)
   Genes: Leave_GN7V-45265 or Leave_GN7V-53645 or Leave_GN7V-56523 or Leave_GN7V-61095 or Leave_GN7V-62477

53. Leave_R_ACETYL-COA-CARBOXYLTRANSFER-RXN_c
   Leave_ACETYL-COA + Leave_ATP + Leave_HCO3 → Leave_ADP + Leave_MALONYL-COA + Leave_PROTON + Leave_Pi  (cytosol)
   Genes: Leave_GN7V-45360 or Leave_GN7V-61331 or Leave_GN7V-48703 or Leave_GN7V-53174 or Leave_GN7V-42384 or Leave_GN7V-64177 or Leave_GN7V-63156 or Leave_GN7V-44892 or Leave_GN7V-62788 or Leave_GN7V-42756 or Leave_GN7V-54808 or Leave_GN7V-41209 or Leave_GN7V-58839 or Leave_GN7V-46696 or Leave_GN7V-64824 or Leave_GN7V-65108 or Leave_GN7V-66203 or Leave_GN7V-66686 or Leave_GN7V-66858 or Leave_GN7V-66982

54. Leave_R_ICOSANOYL-COA-SYNTHASE-RXN-NADP_c
   Leave_MALONYL-COA + 2 Leave_NADPH + 3 Leave_PROTON + Leave_STEAROYL-COA → Leave_CARBON-DIOXIDE + Leave_CO-A + Leave_CPD-9965 + 2 Leave_NADP + Leave_WATER  (cytosol)
   Genes: Leave_GN7V-52410 or Leave_GN7V-64364 or Leave_GN7V-62654 or Leave_GN7V-47295 or Leave_GN7V-63250 or Leave_GN7V-62192 or Leave_GN7V-44162 or Leave_GN7V-48266 or Leave_GN7V-54198 or Leave_GN7V-54131 or Leave_GN7V-40991 or Leave_GN7V-52669 or Leave_GN7V-43123 or Leave_GN7V-52953 or Leave_GN7V-58706

55. Leave_R_RXN0-5224_c
   Leave_HCO3 + Leave_PROTON ⇌ Leave_CARBON-DIOXIDE + Leave_WATER  (cytosol)

56. Leave_R_1.5.1.9-RXN_c
   Leave_NAD + Leave_SACCHAROPINE + Leave_WATER → Leave_ALLYSINE + Leave_GLT + Leave_NADH + Leave_PROTON  (cytosol)
   Genes: Leave_GN7V-48641 or Leave_GN7V-59155

57. Leave_R_ALLYSINE-DEHYDROG-RXN_c
   Leave_ALLYSINE + Leave_NAD + Leave_WATER → Leave_CPD-468 + Leave_NADH + 2 Leave_PROTON  (cytosol)

58. Leave_R_2-AMINOADIPATE-AMINOTRANSFERASE-RXN_c
   Leave_2-KETOGLUTARATE + Leave_CPD-468 → Leave_2K-ADIPATE + Leave_GLT  (cytosol)

59. Leave_R_ALANINE-AMINOTRANSFERASE-RXN_c
   Leave_2-KETOGLUTARATE + Leave_L-ALPHA-ALANINE ⇌ Leave_GLT + Leave_PYRUVATE  (cytosol)
   Genes: Leave_GN7V-46060 or Leave_GN7V-51425 or Leave_GN7V-59124 or Leave_GN7V-53081 or Leave_GN7V-64082 or Leave_GN7V-42853

60. Leave_R_ASPAMINOTRANS-RXN_c
   Leave_2-KETOGLUTARATE + Leave_L-ASPARTATE ⇌ Leave_GLT + Leave_OXALACETIC_ACID  (cytosol)
   Genes: Leave_GN7V-55492 or Leave_GN7V-63780 or Leave_GN7V-48344 or Leave_GN7V-50509 or Leave_GN7V-62172 or Leave_GN7V-48800 or Leave_GN7V-43846 or Leave_GN7V-49869 or Leave_GN7V-49377 or Leave_GN7V-47897 or Leave_GN7V-47759 or Leave_GN7V-47635 or Leave_GN7V-61625 or Leave_GN7V-50050 or Leave_GN7V-42854 or Leave_GN7V-64674

61. Leave_R_BRANCHED-CHAINAMINOTRANSFERVAL-RXN_c
   Leave_2-KETOGLUTARATE + Leave_VAL ⇌ Leave_2-KETO-ISOVALERATE + Leave_GLT  (cytosol)
   Genes: Leave_GN7V-55135 or Leave_GN7V-61045

62. Leave_R_3-CH3-2-OXOBUTANOATE-OH-CH3-XFER-RXN_c
   Leave_2-KETO-ISOVALERATE + Leave_METHYLENE-THF + Leave_WATER → Leave_2-DEHYDROPANTOATE + Leave_THF  (cytosol)
   Genes: Leave_GN7V-53644 or Leave_GN7V-55909 or Leave_GN7V-56312

63. Leave_R_2-DEHYDROPANTOATE-REDUCT-RXN_c
   Leave_2-DEHYDROPANTOATE + Leave_NADPH + Leave_PROTON → Leave_L-PANTOATE + Leave_NADP  (cytosol)

64. Leave_R_PANTOATE-BETA-ALANINE-LIG-RXN_c
   Leave_ATP + Leave_B-ALANINE + Leave_L-PANTOATE → Leave_AMP + Leave_PANTOTHENATE + Leave_PPI + Leave_PROTON  (cytosol)
   Genes: Leave_GN7V-42423 or Leave_GN7V-49893

65. Leave_R_PANTOTHENATE-KIN-RXN_c
   Leave_ATP + Leave_PANTOTHENATE → Leave_4-P-PANTOTHENATE + Leave_ADP + Leave_PROTON  (cytosol)
   Genes: Leave_GN7V-45423 or Leave_GN7V-46648 or Leave_GN7V-48213 or Leave_GN7V-48430 or Leave_GN7V-48786 or Leave_GN7V-50285 or Leave_GN7V-50961 or Leave_GN7V-58808 or Leave_GN7V-59196

66. Leave_R_P-PANTOCYSLIG-RXN_c
   Leave_4-P-PANTOTHENATE + Leave_CTP + Leave_CYS → Leave_CMP + Leave_PPI + Leave_PROTON + Leave_R-4-PHOSPHOPANTOTHENOYL-L-CYSTEINE  (cytosol)
   Genes: Leave_GN7V-48857 or Leave_GN7V-62868

67. Leave_R_HYPOXANPRIBOSYLTRAN-RXN_c
   Leave_IMP + Leave_PPI → Leave_HYPOXANTHINE + Leave_PRPP  (cytosol)
   Genes: Leave_GN7V-46076 or Leave_GN7V-51207

68. Leave_R_RXN-7682_c
   Leave_HYPOXANTHINE + Leave_NAD + Leave_WATER → Leave_NADH + Leave_PROTON + Leave_XANTHINE  (cytosol)
   Genes: Leave_GN7V-50741 or Leave_GN7V-55842

69. Leave_R_1.5.1.20-RXN_c
   Leave_METHYLENE-THF + Leave_NADH + Leave_PROTON → Leave_5-METHYL-THF + Leave_NAD  (cytosol)
   Genes: Leave_GN7V-52161 or Leave_GN7V-63761

70. Leave_R_AMINOBUTDEHYDROG-RXN_c
   Leave_4-AMINO-BUTYRALDEHYDE + Leave_NAD + Leave_WATER → Leave_4-AMINO-BUTYRATE + Leave_NADH + 2 Leave_PROTON  (cytosol)
   Genes: Leave_GN7V-64493 or Leave_GN7V-50376 or Leave_GN7V-48797

71. Leave_R_GLYCERATE-DEHYDROGENASE-RXN_c
   Leave_NADH + Leave_OH-PYR + Leave_PROTON → Leave_GLYCERATE + Leave_NAD  (cytosol)
   Genes: Leave_GN7V-52671 or Leave_GN7V-46541 or Leave_GN7V-65787 or Leave_GN7V-66173

72. Leave_R_DTDPRHAMSYNTHMULTI-RXN_c
   Leave_DTDP-RHAMNOSE + Leave_NAD → Leave_DTDP-DEOH-DEOXY-GLUCOSE + Leave_NADH + Leave_PROTON  (cytosol)
   Genes: Leave_GN7V-50085 or Leave_GN7V-49040 or Leave_GN7V-63844

73. Leave_R_RXN-5461_c
   Leave_DTDP-DEOH-DEOXY-GLUCOSE + Leave_NADPH + Leave_PROTON → Leave_DTDP-RHAMNOSE + Leave_NADP  (cytosol)
   Genes: Leave_GN7V-50085 or Leave_GN7V-49040 or Leave_GN7V-63844

74. Leave_R_FLAVONADPREDUCT-RXN_c
   Leave_NADP + Leave_PROTON + 2 Leave_Reduced-ferredoxins → Leave_NADPH + 2 Leave_Oxidized-ferredoxins  (cytosol)
   Genes: Leave_GN7V-42256 or Leave_GN7V-51716 or Leave_GN7V-52078

75. Leave_R_1.14.13.36-RXN_c
   Leave_4-COUMAROYLQUINATE + Leave_NADPH + Leave_OXYGEN-MOLECULE + Leave_PROTON → Leave_CAFFEOYLQUINATE + Leave_NADP + Leave_WATER  (cytosol)
   Genes: Leave_GN7V-41511

76. Leave_R_RXN-2622_c
   Leave_CAFFEOYLQUINATE + Leave_CO-A → Leave_CAFFEOYL-COA + Leave_QUINATE  (cytosol)
   Genes: Leave_GN7V-64351 or Leave_GN7V-53575 or Leave_GN7V-64695 or Leave_GN7V-65366 or Leave_GN7V-65445 or Leave_GN7V-65910

77. Leave_R_CAFFEOYL-COA-O-METHYLTRANSFERASE-RXN_c
   Leave_CAFFEOYL-COA + Leave_S-ADENOSYLMETHIONINE → Leave_ADENOSYL-HOMO-CYS + Leave_FERULOYL-COA + Leave_PROTON  (cytosol)
   Genes: Leave_GN7V-62489 or Leave_GN7V-66006 or Leave_GN7V-43417 or Leave_GN7V-44088 or Leave_GN7V-49716 or Leave_GN7V-55094 or Leave_GN7V-55471 or Leave_GN7V-56146 or Leave_GN7V-56670 or Leave_GN7V-58831 or Leave_GN7V-60969 or Leave_GN7V-61761 or Leave_GN7V-62361 or Leave_GN7V-63765

78. Leave_R_ADENOSYLHOMOCYSTEINASE-RXN_c
   Leave_ADENOSYL-HOMO-CYS + Leave_WATER → Leave_ADENOSINE + Leave_HOMO-CYS  (cytosol)
   Genes: Leave_GN7V-42379 or Leave_GN7V-46403 or Leave_GN7V-58820 or Leave_GN7V-62324

79. Leave_R_ADENOSINE-KINASE-RXN_c
   Leave_ADENOSINE + Leave_ATP → Leave_ADP + Leave_AMP + Leave_PROTON  (cytosol)
   Genes: Leave_GN7V-66442 or Leave_GN7V-49849 or Leave_GN7V-51287 or Leave_GN7V-51617 or Leave_GN7V-52350 or Leave_GN7V-53943

80. Leave_R_2.7.7.13-RXN_c
   Leave_GTP + Leave_MANNOSE-1P + Leave_PROTON → Leave_GDP-MANNOSE + Leave_PPI  (cytosol)
   Genes: Leave_GN7V-42597 or Leave_GN7V-46438 or Leave_GN7V-47333 or Leave_GN7V-51872 or Leave_GN7V-54288 or Leave_GN7V-60421 or Leave_GN7V-60462 or Leave_GN7V-63757 or Leave_GN7V-64368

81. Leave_R_GDPMANDEHYDRA-RXN_c
   Leave_GDP-MANNOSE → Leave_GDP-4-DEHYDRO-6-DEOXY-D-MANNOSE + Leave_WATER  (cytosol)
   Genes: Leave_GN7V-42885 or Leave_GN7V-49966

82. Leave_R_3.1.3.74-RXN_c
   Leave_PYRIDOXAL_PHOSPHATE + Leave_WATER → Leave_PYRIDOXAL + Leave_Pi  (cytosol)
   Genes: Leave_GN7V-64664 or Leave_GN7V-64792 or Leave_GN7V-64830 or Leave_GN7V-64856 or Leave_GN7V-65036 or Leave_GN7V-65099 or Leave_GN7V-65276 or Leave_GN7V-65544 or Leave_GN7V-65714 or Leave_GN7V-65716 or Leave_GN7V-66131 or Leave_GN7V-66426 or Leave_GN7V-66597 or Leave_GN7V-66619 or Leave_GN7V-66730 or Leave_GN7V-67069 or Leave_GN7V-67131 or Leave_GN7V-67228 or Leave_GN7V-67273

83. Leave_R_PYRIDOXINE-4-DEHYDROGENASE-RXN_c
   Leave_NADP + Leave_PYRIDOXINE ⇌ Leave_NADPH + Leave_PROTON + Leave_PYRIDOXAL  (cytosol)
   Genes: Leave_GN7V-47770 or Leave_GN7V-58499 or Leave_GN7V-65942

84. Leave_R_GLUTAMATE-DEHYDROGENASE-NADP+-RXN_c
   Leave_GLT + Leave_NADP + Leave_WATER ⇌ Leave_2-KETOGLUTARATE + Leave_AMMONIUM + Leave_NADPH + Leave_PROTON  (cytosol)
   Genes: Leave_GN7V-43745 or Leave_GN7V-45912 or Leave_GN7V-50276 or Leave_GN7V-53809 or Leave_GN7V-63547 or Leave_GN7V-63988

85. Leave_R_GLUTAMINESYN-RXN_c
   Leave_AMMONIUM + Leave_ATP + Leave_GLT → Leave_ADP + Leave_GLN + Leave_PROTON + Leave_Pi  (cytosol)
   Genes: Leave_GN7V-47920 or Leave_GN7V-50185 or Leave_GN7V-50283 or Leave_GN7V-53236 or Leave_GN7V-55666 or Leave_GN7V-56667 or Leave_GN7V-56833 or Leave_GN7V-56947 or Leave_GN7V-57534 or Leave_GN7V-60144 or Leave_GN7V-61211 or Leave_GN7V-61885 or Leave_GN7V-63540 or Leave_GN7V-63589

86. Leave_R_ASNSYNB-RXN_c
   Leave_ATP + Leave_GLN + Leave_L-ASPARTATE + Leave_WATER → Leave_AMP + Leave_ASN + Leave_GLT + Leave_PPI + Leave_PROTON  (cytosol)
   Genes: Leave_GN7V-64627 or Leave_GN7V-65032 or Leave_GN7V-45656 or Leave_GN7V-47939 or Leave_GN7V-52289 or Leave_GN7V-53237 or Leave_GN7V-56809 or Leave_GN7V-60301 or Leave_GN7V-62859

87. Leave_R_ASPARAGHYD-RXN_c
   Leave_ASN + Leave_WATER → Leave_AMMONIUM + Leave_L-ASPARTATE  (cytosol)
   Genes: Leave_GN7V-45075 or Leave_GN7V-50587 or Leave_GN7V-49592 or Leave_GN7V-55296 or Leave_GN7V-42716 or Leave_GN7V-53100 or Leave_GN7V-62762

88. Leave_R_GMP-SYN-NH3-RXN_c
   Leave_AMMONIUM + Leave_ATP + Leave_XANTHOSINE-5-PHOSPHATE → Leave_AMP + Leave_GMP + Leave_PPI + 2 Leave_PROTON  (cytosol)

89. Leave_R_GUANYL-KIN-RXN_c
   Leave_ATP + Leave_GMP → Leave_ADP + Leave_GDP  (cytosol)
   Genes: Leave_GN7V-66692 or Leave_GN7V-40631 or Leave_GN7V-50096 or Leave_GN7V-50294 or Leave_GN7V-50818 or Leave_GN7V-56129 or Leave_GN7V-56831

90. Leave_R_GDPREDUCT-RXN_c
   Leave_GDP + Leave_Red-Thioredoxin → Leave_DGDP + Leave_Ox-Thioredoxin + Leave_WATER  (cytosol)

91. Leave_R_RXN-9944_c
   Leave_Ox-Thioredoxin + 2 Leave_PROTON + 2 Leave_Reduced-ferredoxins → 2 Leave_Oxidized-ferredoxins + Leave_Red-Thioredoxin  (cytosol)
   Genes: Leave_GN7V-66867 or Leave_GN7V-67232 or Leave_GN7V-52955 or Leave_GN7V-60871

92. Leave_R_RXN-12878_c
   Leave_GLT + 2 Leave_Oxidized-ferredoxins + Leave_WATER → Leave_2-KETOGLUTARATE + Leave_AMMONIUM + 2 Leave_PROTON + 2 Leave_Reduced-ferredoxins  (cytosol)
   Genes: Leave_GN7V-61857 or Leave_GN7V-43205

93. Leave_R_RXN-14325_c
   Leave_AMMONIUM + Leave_ATP + Leave_UTP → Leave_ADP + Leave_CTP + 2 Leave_PROTON + Leave_Pi  (cytosol)

94. Leave_R_ALLANTOATE-DEIMINASE-RXN_c
   Leave_ALLANTOATE + 2 Leave_PROTON + Leave_WATER → Leave_AMMONIUM + Leave_CARBON-DIOXIDE + Leave_CPD0-2298  (cytosol)
   Genes: Leave_GN7V-46847 or Leave_GN7V-54054

95. Leave_R_URUR-RXN_c
   Leave_CPD0-2298 + Leave_WATER → Leave_AMMONIUM + Leave_CPD-1091  (cytosol)
   Genes: Leave_GN7V-54172 or Leave_GN7V-59359

96. Leave_R_UREIDOGLYCOLATE-HYDROLASE-RXN_c
   Leave_CPD-1091 + 2 Leave_PROTON + Leave_WATER → 2 Leave_AMMONIUM + Leave_CARBON-DIOXIDE + Leave_GLYOX  (cytosol)
   Genes: Leave_GN7V-43624 or Leave_GN7V-47325 or Leave_GN7V-60603

97. Leave_R_ARGDECARBOX-RXN_c
   Leave_ARG + Leave_PROTON → Leave_AGMATHINE + Leave_CARBON-DIOXIDE  (cytosol)
   Genes: Leave_GN7V-43021 or Leave_GN7V-52890 or Leave_GN7V-57005

98. Leave_R_AGMATIN-RXN_c
   Leave_AGMATHINE + Leave_WATER → Leave_PUTRESCINE + Leave_UREA  (cytosol)

99. Leave_R_PUTRESCINE-OXIDASE-RXN_c
   Leave_OXYGEN-MOLECULE + Leave_PUTRESCINE + Leave_WATER → Leave_4-AMINO-BUTYRALDEHYDE + Leave_AMMONIUM + Leave_HYDROGEN-PEROXIDE  (cytosol)
   Genes: Leave_GN7V-52332 or Leave_GN7V-46177 or Leave_GN7V-54873

100. Leave_R_L-ASCORBATE-PEROXIDASE-RXN_c
   Leave_ASCORBATE + Leave_HYDROGEN-PEROXIDE + Leave_PROTON → Leave_L-DEHYDRO-ASCORBATE + 2 Leave_WATER  (cytosol)
   Genes: Leave_GN7V-59729 or Leave_GN7V-41364

101. Leave_R_1.8.5.1-RXN_c
   2 Leave_GLUTATHIONE + Leave_L-DEHYDRO-ASCORBATE → Leave_ASCORBATE + Leave_OXIDIZED-GLUTATHIONE + Leave_PROTON  (cytosol)
   Genes: Leave_GN7V-48942 or Leave_GN7V-52337 or Leave_GN7V-63623 or Leave_GN7V-64803 or Leave_GN7V-65178 or Leave_GN7V-65483 or Leave_GN7V-65850 or Leave_GN7V-65899 or Leave_GN7V-66048 or Leave_GN7V-66098 or Leave_GN7V-66117 or Leave_GN7V-66372 or Leave_GN7V-66404 or Leave_GN7V-66953 or Leave_GN7V-67173 or Leave_GN7V-63573

102. Leave_R_RXN-12440_c
   Leave_ASCORBATE + Leave_HYDROGEN-PEROXIDE + Leave_PROTON → Leave_L-DEHYDRO-ASCORBATE + 2 Leave_WATER  (cytosol)
   Genes: Leave_GN7V-51371 or Leave_GN7V-66646 or Leave_GN7V-67004 or Leave_GN7V-66229 or Leave_GN7V-64993 or Leave_GN7V-57833 or Leave_GN7V-51428 or Leave_GN7V-51969 or Leave_GN7V-41889 or Leave_GN7V-53242 or Leave_GN7V-46867 or Leave_GN7V-66899 or Leave_GN7V-61834 or Leave_GN7V-41364 or Leave_GN7V-44035 or Leave_GN7V-59729 or Leave_GN7V-63811 or Leave_GN7V-56637

103. Leave_R_3.1.3.77-RXN_c
   Leave_CPD-8999 + Leave_WATER → Leave_CPD-85 + Leave_PROTON + Leave_Pi  (cytosol)
   Genes: Leave_GN7V-65325 or Leave_GN7V-47253 or Leave_GN7V-59159 or Leave_GN7V-63574

104. Leave_R_R147-RXN_c
   Leave_CPD-85 + Leave_OXYGEN-MOLECULE → Leave_CPD-479 + Leave_FORMATE + Leave_PROTON  (cytosol)
   Genes: Leave_GN7V-58414 or Leave_GN7V-62057 or Leave_GN7V-43457 or Leave_GN7V-46096 or Leave_GN7V-53498

105. Leave_R_RXN-15650_c
   Leave_2-KETO-GLUTARAMATE + Leave_MET ⇌ Leave_CPD-479 + Leave_GLN  (cytosol)
   Genes: Leave_GN7V-50389 or Leave_GN7V-56211 or Leave_GN7V-43823 or Leave_GN7V-42211 or Leave_GN7V-47986

106. Leave_R_GLUTAMIN-RXN_c
   Leave_GLN + Leave_WATER → Leave_AMMONIUM + Leave_GLT  (cytosol)
   Genes: Leave_GN7V-62829 or Leave_GN7V-62090 or Leave_GN7V-61857 or Leave_GN7V-43205 or Leave_GN7V-64537 or Leave_GN7V-64627 or Leave_GN7V-65032 or Leave_GN7V-65751 or Leave_GN7V-65991 or Leave_GN7V-41274 or Leave_GN7V-42050 or Leave_GN7V-43803 or Leave_GN7V-44377 or Leave_GN7V-45656 or Leave_GN7V-46118 or Leave_GN7V-47631 or Leave_GN7V-47785 or Leave_GN7V-47939 or Leave_GN7V-48118 or Leave_GN7V-49924 or Leave_GN7V-52289 or Leave_GN7V-53237 or Leave_GN7V-56809 or Leave_GN7V-60301 or Leave_GN7V-62859

107. Leave_R_GLURS-RXN_c
   Leave_ATP + Leave_GLT-tRNAs + Leave_GLT + Leave_PROTON → Leave_AMP + Leave_Charged-GLT-tRNAs + Leave_PPI  (cytosol)
   Genes: Leave_GN7V-66667 or Leave_GN7V-40866 or Leave_GN7V-41380 or Leave_GN7V-50443 or Leave_GN7V-52622 or Leave_GN7V-61448

108. Leave_R_INORGPYROPHOSPHAT-RXN_c
   Leave_PPI + Leave_WATER → Leave_PROTON + 2 Leave_Pi  (cytosol)
   Genes: Leave_GN7V-46444 or Leave_GN7V-49466 or Leave_GN7V-46090 or Leave_GN7V-64113 or Leave_GN7V-62885 or Leave_GN7V-45335 or Leave_GN7V-56475 or Leave_GN7V-59272 or Leave_GN7V-47792 or Leave_GN7V-47565 or Leave_GN7V-47076 or Leave_GN7V-53102 or Leave_GN7V-53619 or Leave_GN7V-65081 or Leave_GN7V-65632 or Leave_GN7V-66359 or Leave_GN7V-41666 or Leave_GN7V-42119 or Leave_GN7V-43763 or Leave_GN7V-45923 or Leave_GN7V-49114 or Leave_GN7V-49735 or Leave_GN7V-50412 or Leave_GN7V-51924 or Leave_GN7V-52041 or Leave_GN7V-52653 or Leave_GN7V-52861 or Leave_GN7V-54500 or Leave_GN7V-55259 or Leave_GN7V-55782 or Leave_GN7V-56148 or Leave_GN7V-56190 or Leave_GN7V-56434 or Leave_GN7V-58080 or Leave_GN7V-59401 or Leave_GN7V-59535 or Leave_GN7V-60217 or Leave_GN7V-60448 or Leave_GN7V-60665 or Leave_GN7V-61407 or Leave_GN7V-63272 or Leave_GN7V-64459

109. Leave_R_ARGININE--TRNA-LIGASE-RXN_c
   Leave_ARG-tRNAs + Leave_ARG + Leave_ATP + Leave_PROTON → Leave_AMP + Leave_Charged-ARG-tRNAs + Leave_PPI  (cytosol)
   Genes: Leave_GN7V-44795 or Leave_GN7V-44963 or Leave_GN7V-54401 or Leave_GN7V-59835 or Leave_GN7V-60250

110. Leave_R_ASPARAGINE--TRNA-LIGASE-RXN_c
   Leave_ASN-tRNAs + Leave_ASN + Leave_ATP + Leave_PROTON → Leave_AMP + Leave_Charged-ASN-tRNAs + Leave_PPI  (cytosol)
   Genes: Leave_GN7V-44784 or Leave_GN7V-46430 or Leave_GN7V-50064 or Leave_GN7V-50844 or Leave_GN7V-53892 or Leave_GN7V-56730 or Leave_GN7V-60809

111. Leave_R_ASPARTATE--TRNA-LIGASE-RXN_c
   Leave_ASP-tRNAs + Leave_ATP + Leave_L-ASPARTATE + Leave_PROTON → Leave_AMP + Leave_Charged-ASP-tRNAs + Leave_PPI  (cytosol)
   Genes: Leave_GN7V-41292 or Leave_GN7V-41484 or Leave_GN7V-45004 or Leave_GN7V-53358

112. Leave_R_CYSTEINE--TRNA-LIGASE-RXN_c
   Leave_ATP + Leave_CYS-tRNAs + Leave_CYS + Leave_PROTON → Leave_AMP + Leave_Charged-CYS-tRNAs + Leave_PPI  (cytosol)
   Genes: Leave_GN7V-43326 or Leave_GN7V-44131 or Leave_GN7V-44973 or Leave_GN7V-52360 or Leave_GN7V-55541

113. Leave_R_DCMP-DEAMINASE-RXN_c
   Leave_DCMP + Leave_PROTON + Leave_WATER → Leave_AMMONIUM + Leave_DUMP  (cytosol)
   Genes: Leave_GN7V-48991 or Leave_GN7V-53292

114. Leave_R_FADSYN-RXN_c
   Leave_ATP + Leave_FMN + Leave_PROTON → Leave_FAD + Leave_PPI  (cytosol)
   Genes: Leave_GN7V-49475 or Leave_GN7V-59117 or Leave_GN7V-61020 or Leave_GN7V-62896

115. Leave_R_GLUTATHIONE-REDUCT-NADPH-RXN_c
   Leave_NADPH + Leave_OXIDIZED-GLUTATHIONE + Leave_PROTON → 2 Leave_GLUTATHIONE + Leave_NADP  (cytosol)
   Genes: Leave_GN7V-65802 or Leave_GN7V-67290 or Leave_GN7V-43768 or Leave_GN7V-49552 or Leave_GN7V-51135 or Leave_GN7V-58185 or Leave_GN7V-60196

116. Leave_R_GLU6PDEHYDROG-RXN_c
   Leave_GLC-6-P + Leave_NADP → Leave_D-6-P-GLUCONO-DELTA-LACTONE + Leave_NADPH + Leave_PROTON  (cytosol)
   Genes: Leave_GN7V-45131 or Leave_GN7V-46335 or Leave_GN7V-47220 or Leave_GN7V-49684 or Leave_GN7V-53637 or Leave_GN7V-55001 or Leave_GN7V-57152 or Leave_GN7V-60757 or Leave_GN7V-61008 or Leave_GN7V-63790

117. Leave_R_6PGLUCONOLACT-RXN_c
   Leave_D-6-P-GLUCONO-DELTA-LACTONE + Leave_WATER → Leave_CPD-2961 + Leave_PROTON  (cytosol)
   Genes: Leave_GN7V-43815 or Leave_GN7V-46258 or Leave_GN7V-53560 or Leave_GN7V-59532 or Leave_GN7V-60776 or Leave_GN7V-63712

118. Leave_R_RXN-9952_c
   Leave_CPD-2961 + Leave_NADP → Leave_CARBON-DIOXIDE + Leave_NADPH + Leave_RIBULOSE-5P  (cytosol)
   Genes: Leave_GN7V-49806 or Leave_GN7V-62523 or Leave_GN7V-52307 or Leave_GN7V-43181 or Leave_GN7V-41617

119. Leave_R_HYDROXYPYRUVATE-REDUCTASE-RXN-NADP_c
   Leave_NADPH + Leave_OH-PYR + Leave_PROTON → Leave_GLYCERATE + Leave_NADP  (cytosol)
   Genes: Leave_GN7V-64068 or Leave_GN7V-45054 or Leave_GN7V-56462 or Leave_GN7V-64381 or Leave_GN7V-60593 or Leave_GN7V-42099 or Leave_GN7V-52671 or Leave_GN7V-41339 or Leave_GN7V-46541 or Leave_GN7V-60785 or Leave_GN7V-42787 or Leave_GN7V-65787 or Leave_GN7V-66173

120. Leave_R_L-XYLULOSE-REDUCTASE-RXN_c
   Leave_NADP + Leave_XYLITOL ⇌ Leave_L-XYLULOSE + Leave_NADPH + Leave_PROTON  (cytosol)

121. Leave_R_L-ARABINITOL-4-DEHYDROGENASE-RXN_c
   Leave_L-ARABITOL + Leave_NAD ⇌ Leave_L-XYLULOSE + Leave_NADH + Leave_PROTON  (cytosol)

122. Leave_R_ICOSANOYL-COA-SYNTHASE-RXN-NAD_c
   Leave_MALONYL-COA + 2 Leave_NADH + 3 Leave_PROTON + Leave_STEAROYL-COA → Leave_CARBON-DIOXIDE + Leave_CO-A + Leave_CPD-9965 + 2 Leave_NAD + Leave_WATER  (cytosol)
   Genes: Leave_GN7V-52410 or Leave_GN7V-64364 or Leave_GN7V-62654 or Leave_GN7V-47295 or Leave_GN7V-63250 or Leave_GN7V-62192 or Leave_GN7V-44162 or Leave_GN7V-48266 or Leave_GN7V-54198 or Leave_GN7V-54131 or Leave_GN7V-40991 or Leave_GN7V-52669 or Leave_GN7V-43123 or Leave_GN7V-52953 or Leave_GN7V-58706

123. Leave_R_ATP-CITRATE-PRO-S--LYASE-RXN_c
   Leave_ATP + Leave_CIT + Leave_CO-A → Leave_ACETYL-COA + Leave_ADP + Leave_OXALACETIC_ACID + Leave_Pi  (cytosol)
   Genes: Leave_GN7V-40936 or Leave_GN7V-45274 or Leave_GN7V-48631 or Leave_GN7V-53058 or Leave_GN7V-53768 or Leave_GN7V-57385 or Leave_GN7V-58292 or Leave_GN7V-59896 or Leave_GN7V-60578 or Leave_GN7V-62431 or Leave_GN7V-63846

124. Leave_R_SERINE-O-ACETTRAN-RXN_c
   Leave_ACETYL-COA + Leave_SER → Leave_ACETYLSERINE + Leave_CO-A  (cytosol)
   Genes: Leave_GN7V-44308 or Leave_GN7V-44907 or Leave_GN7V-51161 or Leave_GN7V-52357 or Leave_GN7V-53129 or Leave_GN7V-54891 or Leave_GN7V-55149 or Leave_GN7V-57443 or Leave_GN7V-62125 or Leave_GN7V-63283 or Leave_GN7V-63617 or Leave_GN7V-63880

125. Leave_R_ACSERLY-RXN_c
   Leave_ACETYLSERINE + Leave_HS → Leave_ACET + Leave_CYS + Leave_PROTON  (cytosol)
   Genes: Leave_GN7V-50667 or Leave_GN7V-42479 or Leave_GN7V-51730 or Leave_GN7V-63511 or Leave_GN7V-57535 or Leave_GN7V-44668 or Leave_GN7V-56155 or Leave_GN7V-49692 or Leave_GN7V-42488 or Leave_GN7V-63010 or Leave_GN7V-52588 or Leave_GN7V-63498 or Leave_GN7V-47216 or Leave_GN7V-42587 or Leave_GN7V-47574 or Leave_GN7V-54571 or Leave_GN7V-56201 or Leave_GN7V-48837 or Leave_GN7V-58988

126. Leave_R_GLUTDECARBOX-RXN_c
   Leave_GLT + Leave_PROTON → Leave_4-AMINO-BUTYRATE + Leave_CARBON-DIOXIDE  (cytosol)
   Genes: Leave_GN7V-47392 or Leave_GN7V-49994 or Leave_GN7V-51444 or Leave_GN7V-55649 or Leave_GN7V-57198 or Leave_GN7V-57590 or Leave_GN7V-59891 or Leave_GN7V-60531 or Leave_GN7V-62013 or Leave_GN7V-63409

127. Leave_R_GLYCINE--TRNA-LIGASE-RXN_c
   Leave_ATP + Leave_GLY-tRNAs + Leave_GLY + Leave_PROTON → Leave_AMP + Leave_Charged-GLY-tRNAs + Leave_PPI  (cytosol)
   Genes: Leave_GN7V-50397 or Leave_GN7V-50708 or Leave_GN7V-51187 or Leave_GN7V-58389 or Leave_GN7V-62933

128. Leave_R_HISTIDINE--TRNA-LIGASE-RXN_c
   Leave_ATP + Leave_HIS-tRNAs + Leave_HIS + Leave_PROTON → Leave_AMP + Leave_Charged-HIS-tRNAs + Leave_PPI  (cytosol)
   Genes: Leave_GN7V-66765 or Leave_GN7V-43783 or Leave_GN7V-44759 or Leave_GN7V-53710 or Leave_GN7V-60252